Transport, ABC system in an organism or community that the file does not name
Subsystem of SRR9220717.asm1 (Gibbons-Lab/2021_microbiome_course_data), a genome-scale metabolic model of an organism or community that the file does not name. It holds 23 reactions and 27 genes.
The model file names no subsystems; reactions are grouped by the subsystem or pathway that their identifiers have in BiGG, VMH, KEGG or MetaCyc, so a group may be only a fragment of its pathway.

- 4-Aminobutanoate [periplasm] + ATP [cytosol] + H2O [cytosol] -> 4-Aminobutanoate [cytosol] + ADP [cytosol] + H+ [cytosol] + Phosphate [cytosol]. GABA transport via ABC system  periplasm, encoded by k141_217_56 and k141_30_132 and k141_32_2.
- L-alanine-L-glutamate [periplasm] + ATP [cytosol] + H2O [cytosol] -> L-alanine-L-glutamate [cytosol] + ADP [cytosol] + H+ [cytosol] + Phosphate [cytosol]. L Alaninylglutamate  LalaLglu  transport via ABC system  periplasm, encoded by k141_26_24 and k141_26_25 and k141_26_26 and k141_26_27 and k141_26_28.
- L alaninylhistidine [periplasm] + ATP [cytosol] + H2O [cytosol] -> ADP [cytosol] + L alaninylhistidine [cytosol] + H+ [cytosol] + Phosphate [cytosol]. L Alaninylhistidine  Ala His  transport via ABC system  periplasm, encoded by k141_26_24 and k141_26_25 and k141_26_26 and k141_26_27 and k141_26_28.
- L alaninylleucine [periplasm] + ATP [cytosol] + H2O [cytosol] -> ADP [cytosol] + L alaninylleucine [cytosol] + H+ [cytosol] + Phosphate [cytosol]. L Alaninylleucine  Ala Leu  transport via ABC system  periplasm, encoded by k141_26_24 and k141_26_25 and k141_26_26 and k141_26_27 and k141_26_28.
- L alaninylthreonine [periplasm] + ATP [cytosol] + H2O [cytosol] -> ADP [cytosol] + L alaninylthreonine [cytosol] + H+ [cytosol] + Phosphate [cytosol]. L Alaninylthreonine  Ala thr  transport via ABC system  periplasm, encoded by k141_26_24 and k141_26_25 and k141_26_26 and k141_26_27 and k141_26_28.
- L alaninyltryptophan [periplasm] + ATP [cytosol] + H2O [cytosol] -> ADP [cytosol] + L alaninyltryptophan [cytosol] + H+ [cytosol] + Phosphate [cytosol]. L Alaninyltryptophan  Ala Trp  transport via ABC system  periplasm, encoded by k141_26_24 and k141_26_25 and k141_26_26 and k141_26_27 and k141_26_28.
- ATP [cytosol] + L-Carnosine [periplasm] + H2O [cytosol] -> ADP [cytosol] + L-Carnosine [cytosol] + H+ [cytosol] + Phosphate [cytosol]. Carnosine transport via ABC system  periplasm, encoded by k141_26_24 and k141_26_25 and k141_26_26 and k141_26_27 and k141_26_28.
- ATP [cytosol] + H2O [cytosol] + D-Ornithine [periplasm] -> ADP [cytosol] + H+ [cytosol] + D-Ornithine [cytosol] + Phosphate [cytosol]. D Ornithine transport via ABC system  periplasm, encoded by k141_136_75 and k141_136_76 and k141_136_77 and k141_217_64.
- ATP [cytosol] + H2O [cytosol] + D Valine [periplasm] -> ADP [cytosol] + H+ [cytosol] + Phosphate [cytosol] + D Valine [cytosol]. D valine transport via ABC system  periplasm, encoded by k141_48_100 and k141_48_94 and k141_48_97 and k141_48_98 and k141_48_99.
- ATP [cytosol] + L glycinylglutamine [periplasm] + H2O [cytosol] -> ADP [cytosol] + L glycinylglutamine [cytosol] + H+ [cytosol] + Phosphate [cytosol]. L Glycinylglutamine  Gly Gln  transport via ABC system  periplasm, encoded by k141_26_24 and k141_26_25 and k141_26_26 and k141_26_27 and k141_26_28.
- ATP [cytosol] + L glycinylglutamate [periplasm] + H2O [cytosol] -> ADP [cytosol] + L glycinylglutamate [cytosol] + H+ [cytosol] + Phosphate [cytosol]. L Glycinylglutamate  Gly Glu  transport via ABC system  periplasm, encoded by k141_26_24 and k141_26_25 and k141_26_26 and k141_26_27 and k141_26_28.
- ATP [cytosol] + Glycylglycine [periplasm] + H2O [cytosol] -> ADP [cytosol] + Glycylglycine [cytosol] + H+ [cytosol] + Phosphate [cytosol]. L Glycinilglycine  Gly Gly  transport via ABC system  periplasm, encoded by k141_26_24 and k141_26_25 and k141_26_26 and k141_26_27 and k141_26_28.
- ATP [cytosol] + L Glycinylmethionine [periplasm] + H2O [cytosol] -> ADP [cytosol] + L Glycinylmethionine [cytosol] + H+ [cytosol] + Phosphate [cytosol]. L Glycinylmethionine  Gly Met  transport via ABC system  periplasm, encoded by k141_26_24 and k141_26_25 and k141_26_26 and k141_26_27 and k141_26_28.
- ATP [cytosol] + Glycylphenylalanine [periplasm] + H2O [cytosol] -> ADP [cytosol] + Glycylphenylalanine [cytosol] + H+ [cytosol] + Phosphate [cytosol]. L Glycinilphenylalanin  Gly Phe  transport via ABC system  periplasm, encoded by k141_26_24 and k141_26_25 and k141_26_26 and k141_26_27 and k141_26_28.
- ATP [cytosol] + L glycinylserine [periplasm] + H2O [cytosol] -> ADP [cytosol] + L glycinylserine [cytosol] + H+ [cytosol] + Phosphate [cytosol]. L Glycinylserine  Gly Ser  transport via ABC system  periplasm, encoded by k141_26_24 and k141_26_25 and k141_26_26 and k141_26_27 and k141_26_28.
- ATP [cytosol] + H2O [cytosol] + L histidinylglycine [periplasm] -> ADP [cytosol] + H+ [cytosol] + L histidinylglycine [cytosol] + Phosphate [cytosol]. L Histidinylglycine  His Gly  transport via ABC system  periplasm, encoded by k141_26_24 and k141_26_25 and k141_26_26 and k141_26_27 and k141_26_28.
- ATP [cytosol] + H2O [cytosol] + L histidinylhistidine [periplasm] -> ADP [cytosol] + H+ [cytosol] + L histidinylhistidine [cytosol] + Phosphate [cytosol]. L Histidinylhistidine  His His  transport via ABC system  periplasm, encoded by k141_26_24 and k141_26_25 and k141_26_26 and k141_26_27 and k141_26_28.
- ATP [cytosol] + H2O [cytosol] + Leucylleucine [periplasm] -> ADP [cytosol] + H+ [cytosol] + Leucylleucine [cytosol] + Phosphate [cytosol]. L leucylleucine  leuleu  transport via ABC system  periplasm, encoded by k141_26_24 and k141_26_25 and k141_26_26 and k141_26_27 and k141_26_28.
- ATP [cytosol] + H2O [cytosol] + Phenylacetaldehyde [periplasm] -> ADP [cytosol] + H+ [cytosol] + Phenylacetaldehyde [cytosol] + Phosphate [cytosol]. Phenylacetaldehyde transport via ABC system  periplasm, encoded by k141_217_116.
- ATP [cytosol] + H2O [cytosol] + Phenethylamine [periplasm] -> ADP [cytosol] + H+ [cytosol] + Phenethylamine [cytosol] + Phosphate [cytosol]. Phenyl ethylamine transport via ABC system  periplasm, encoded by k141_217_116.
- ATP [cytosol] + H2O [cytosol] + Siroheme [periplasm] -> ADP [cytosol] + H+ [cytosol] + Phosphate [cytosol] + Siroheme [cytosol]. Siroheme transport via ABC system  periplasm to cytosol, encoded by k141_48_13 and k141_48_14 and k141_48_18.
- ATP [cytosol] + H2O [cytosol] + Urea [periplasm] -> ADP [cytosol] + H+ [cytosol] + Phosphate [cytosol] + Urea [cytosol]. Urea transport via ABC system (periplasm), encoded by k141_48_100 and k141_48_97 and k141_48_99. Rhea 32803, 32804; MetaNetX MNXR105155.
- ATP [cytosol] + H2O [cytosol] + Pentanesulfonate [periplasm] -> ADP [cytosol] + H+ [cytosol] + Pentanesulfonate [cytosol] + Phosphate [cytosol]. Pentanesulfonate transport via ABC system  periplasm, encoded by (k141_142_124 and k141_142_126 and k141_142_127) or (k141_190_124 and k141_190_125 and k141_190_126). MetaNetX MNXR105297.